Arginine and proline metabolism in Microcystis aeruginosa PCC 7005
Subsystem of Microcystis_aeruginosa_PCC_7005_net_KBase_model (jackmeersman/ComputationalBiologyResearch), a genome-scale metabolic model of Microcystis aeruginosa PCC 7005. It holds 27 reactions and 26 genes.
The model file names no subsystems; reactions are grouped by the subsystem or pathway that their identifiers have in BiGG, VMH, KEGG or MetaCyc, so a group may be only a fragment of its pathway.

1. Creatinine iminohydrolase, EC 3.5.4.1, 3.5.4.21
   H2O + H+ + Creatinine ⇌ NH3 + N-Methylhydantoin  (cytosol_0)
   Genes: kb|g.215702.CDS.3214

2. 1-Pyrroline-4-hydroxy-2-carboxylate aminohydrolase (decyclizing), EC 3.5.4.22
   NH3 + 2,5-Dioxopentanoate → H2O + H+ + 1-Pyrroline-4-hydroxy-2-carboxylate  (cytosol_0)
   Genes: kb|g.215702.CDS.2004

3. gamma-glutamyl-gamma aminobutyric acid dehydrogenase, EC 1.2.1.-
   H2O + NADP + gamma-glutamyl-gamma-butyraldehyde → NADPH + 2 H+ + gamma-Glutamyl-GABA  (cytosol_0)
   Genes: kb|g.215702.CDS.4000

4. Proline dehydrogenase, EC 1.5.99.8
   FAD + L-Proline ⇌ FADH2 + 1-Pyrroline-5-carboxylate  (cytosol_0)
   Genes: kb|g.215702.CDS.4697

5. L-Proline:NADP+ 5-oxidoreductase, EC 1.5.1.2
   NADP + L-Proline ⇌ NADPH + 2 H+ + 1-Pyrroline-5-carboxylate  (cytosol_0)
   Genes: kb|g.215702.CDS.2397

6. L-Proline:NAD+ 5-oxidoreductase, EC 1.5.1.2
   NAD + L-Proline ⇌ NADH + 2 H+ + 1-Pyrroline-5-carboxylate  (cytosol_0)
   Genes: kb|g.215702.CDS.2397

7. N2-Acetyl-L-ornithine:2-oxoglutarate aminotransferase, EC 2.6.1.11
   2-Oxoglutarate + N-Acetylornithine ⇌ L-Glutamate + 2-Acetamido-5-oxopentanoate  (cytosol_0)
   Genes: kb|g.215702.CDS.4872 or kb|g.215702.CDS.3045

8. ATP:L-glutamate 5-phosphotransferase, EC 2.7.2.11
   ATP + L-Glutamate ⇌ ADP + L-Glutamyl 5-phosphate  (cytosol_0)
   Genes: kb|g.215702.CDS.193

9. L glutamate 5 semialdehyde NADP 5 oxidoreductase phosphorylating, EC 1.2.1.41
   NADPH + H+ + L-Glutamyl 5-phosphate → NADP + Phosphate + L-Glutamate5-semialdehyde  (cytosol_0)
   Genes: kb|g.215702.CDS.1267 or kb|g.215702.CDS.3546

10. L-glutamate 5-semialdehyde dehydratase (spontaneous)
   L-Glutamate5-semialdehyde → H2O + H+ + 1-Pyrroline-5-carboxylate  (cytosol_0)
   Genes: unknown gene

11. L-Glutamate 5-semialdehyde:NAD+ oxidoreductase, EC 1.2.1.88, 1.5.1.12
   H2O + NAD + L-Glutamate5-semialdehyde → NADH + L-Glutamate + 2 H+  (cytosol_0)
   Genes: kb|g.215702.CDS.4697

12. Acetyl-CoA:L-glutamate N-acetyltransferase, EC 2.3.1.1
   Acetyl-CoA + L-Glutamate → CoA + H+ + N-Acetyl-L-glutamate  (cytosol_0)
   Genes: kb|g.215702.CDS.4809

13. N2-Acetyl-L-ornithine:L-glutamate N-acetyltransferase, EC 2.3.1.35
   L-Glutamate + N-Acetylornithine ⇌ Ornithine + N-Acetyl-L-glutamate  (cytosol_0)
   Genes: kb|g.215702.CDS.4809

14. L ornithine carboxy lyase putrescine forming, EC 4.1.1.17
   Ornithine + H+ → CO2 + Putrescine  (cytosol_0)
   Genes: kb|g.215702.CDS.3175

15. N2-Acetyl-L-ornithine amidohydrolase, EC 3.5.1.14, 3.5.1.16
   H2O + N-Acetylornithine ⇌ Acetate + Ornithine  (cytosol_0)
   Genes: kb|g.215702.CDS.4742 or kb|g.215702.CDS.1095

16. L Arginine 4 aminobutanoate amidinotransferase, EC 2.1.4.1
   L-Arginine + GABA ⇌ Ornithine + 4-Guanidinobutanoate  (cytosol_0)
   Genes: kb|g.215702.CDS.299

17. Carbamoyl-phosphate:L-ornithine carbamoyltransferase, EC 2.1.3.3
   Ornithine + Carbamoylphosphate → Phosphate + H+ + Citrulline  (cytosol_0)
   Genes: kb|g.215702.CDS.3695

18. 4-Guanidinobutanoate amidinohydrolase, EC 3.5.3.7
   H2O + 4-Guanidinobutanoate ⇌ Urea + GABA  (cytosol_0)
   Genes: kb|g.215702.CDS.1208

19. ATP:N-acetyl-L-glutamate 5-phosphotransferase, EC 2.7.2.8
   ATP + N-Acetyl-L-glutamate ⇌ ADP + n-acetylglutamyl-phosphate  (cytosol_0)
   Genes: ((kb|g.215702.CDS.3216 or kb|g.215702.CDS.2971)) or ((kb|g.215702.CDS.2971 or kb|g.215702.CDS.3216))

20. N acetyl L glutamate 5 semialdehyde NADP 5 oxidoreductase phosphrylating, EC 1.2.1.38
   NADPH + H+ + n-acetylglutamyl-phosphate → NADP + Phosphate + 2-Acetamido-5-oxopentanoate  (cytosol_0)
   Genes: kb|g.215702.CDS.181

21. L arginine carboxy lyase agmatine forming, EC 4.1.1.19
   L-Arginine + H+ → CO2 + Agmatine  (cytosol_0)
   Genes: kb|g.215702.CDS.2006

22. Agmatine amidinohydrolase, EC 3.5.3.11
   H2O + Agmatine → Urea + Putrescine  (cytosol_0)
   Genes: kb|g.215702.CDS.1264 or kb|g.215702.CDS.302

23. carbamoyl-phosphate:N2-acetyl-L-ornithine carbamoyltransferase, EC 2.1.3.9
   Carbamoylphosphate + N-Acetylornithine → Phosphate + H+ + N-Acetyl-L-citrulline  (cytosol_0)
   Genes: kb|g.215702.CDS.936 or kb|g.215702.CDS.2191

24. trans 4 Hydroxy L proline acceptor oxidoreductase, EC 1.5.-.-
   FAD + trans-4-Hydroxy-L-proline ⇌ FADH2 + 3-Hydroxy-L-1-pyrroline-5-carboxylate  (cytosol_0)
   Genes: kb|g.215702.CDS.4697

25. 4-Aminobutyraldehyde:NAD+ oxidoreductase, EC 1.2.1.3
   H2O + NADP + 4-Aminobutanal → NADPH + 2 H+ + GABA  (cytosol_0)
   Genes: kb|g.215702.CDS.4937

26. 4-aminobutanal:NAD+ 1-oxidoreductase, EC 1.2.1.-, 1.2.1.19, 1.2.1.3
   H2O + NAD + 4-Aminobutanal → NADH + 2 H+ + GABA  (cytosol_0)
   Genes: ((kb|g.215702.CDS.4937)) or ((kb|g.215702.CDS.4000))

27. rxn05126, EC 1.2.1.-
   H2O + NAD + gamma-glutamyl-gamma-butyraldehyde → NADH + 2 H+ + gamma-Glutamyl-GABA  (cytosol_0)
   Genes: kb|g.215702.CDS.4000